1338_or_mb1_mdr_rdr_dp_mb2_lib_bz_fix (JorgeAEP/JorgeEspejel_MasterThesis): Fatty acid activation
Organism: an organism or community that the file does not name
7 reactions and 1 gene.
The model file names no subsystems; reactions are grouped by the subsystem or pathway that their identifiers have in BiGG, VMH, KEGG or MetaCyc, so a group may be only a fragment of its pathway.

- ATP + Coenzyme A + Hexadecanoate (n-C16:0) => AMP + Palmitoyl-CoA (n-C16:0CoA) + Diphosphate in the cytosol. Fatty acid  CoA ligase  hexadecanoate (EC 6.2.1.3), encoded by JHFHOD_02641.
- ATP + Coenzyme A + Hexadecenoate (n-C16:1) => AMP + Hexadecenoyl-CoA (n-C16:1CoA) + Diphosphate in the cytosol. Fatty acid  CoA ligase  hexadecenoate, encoded by JHFHOD_02641.
- ATP + Coenzyme A + Octadecanoate (n-C18:0) => AMP + Diphosphate + Stearoyl-CoA (n-C18:0CoA) in the cytosol. Fatty acid  CoA ligase  octadecanoate (EC 6.2.1.3), encoded by JHFHOD_02641.
- ATP + Coenzyme A + Octadecenoate (n-C18:1) => AMP + Octadecenoyl-CoA (n-C18:1CoA) + Diphosphate in the cytosol. Fatty acid  CoA ligase  octadecenoate, encoded by JHFHOD_02641.
- ATP + Coenzyme A + Vaccenic acid => AMP + Diphosphate + Vaccenyl coenzyme A in the cytosol. Fatty-acid--CoA ligase, encoded by JHFHOD_02641.
- ATP + Coenzyme A + Linoleic acid (all cis C18:2) n-6 => AMP + Linoleic coenzyme A + Diphosphate in the cytosol. Linoleic acid:CoA ligase (AMP-forming) (EC 6.2.1.3), encoded by JHFHOD_02641.
- ATP + Coenzyme A + Octanoate (n-C8:0) => AMP + Octanoyl-CoA (n-C8:0CoA) + Diphosphate in the cytosol. Fatty-acid--CoA ligase (octanoate) (EC 6.2.1.3), encoded by JHFHOD_02641.